Organism: Rattus norvegicus
Category: Metabolic

Reactions and transport:
1. NADH + Dihydroxyacetone phosphate + Hydrogen Ion => NAD + Glycerol 3-phosphate; catalyst: Glycerol-3-phosphate dehydrogenase [NAD(+)], cytoplasmic (Gpd1l)
2. Stearoyl-CoA + Glycerol 3-phosphate => Coenzyme A + LPA(18:0/0:0); catalyst: Glycerol-3-phosphate acyltransferase 2, mitochondrial (Gpat2)
3. Transport: LPA(18:0/0:0) [Mitochondrial Outer Membrane] => LPA(18:0/0:0) [Endoplasmic Reticulum Membrane]
4. LPA(18:0/0:0) + alpha-Linolenoyl-CoA => Coenzyme A + PA(18:0/18:3(9Z,12Z,15Z)); catalyst: 1-acylglycerol-3-phosphate O-acyltransferase 1
5. PA(18:0/18:3(9Z,12Z,15Z)) + Water => DG(18:0/18:3(9Z,12Z,15Z)/0:0) + Phosphate; catalyst: Lipin 2
6. DG(18:0/18:3(9Z,12Z,15Z)/0:0) + Osbondoyl-CoA => Coenzyme A + TG(18:0/18:3(9Z,12Z,15Z)/22:5(4Z,7Z,10Z,13Z,16Z)); catalyst: Diacylglycerol O-acyltransferase (Dgat1)

Linked pathways:
Glycolysis via Dihydroxyacetone phosphate

Proteins:
Glycerol-3-phosphate dehydrogenase [NAD(+)] (Gpd1l, D3ZAP9); Glycerol-3-phosphate acyltransferase 2, mitochondrial (Gpat2, D3ZI76); 1-acylglycerol-3-phosphate O-acyltransferase 1; Lipin 2; Diacylglycerol O-acyltransferase 1 (Dgat1, Q9ERM3)

Metabolites:
Coenzyme A; DG(18:0/18:3(9Z,12Z,15Z)/0:0); Dihydroxyacetone phosphate; Glycerol 3-phosphate; Hydrogen Ion; LPA(18:0/0:0); NAD; NADH; Osbondoyl-CoA; PA(18:0/18:3(9Z,12Z,15Z)); Phosphate; Stearoyl-CoA; TG(18:0/18:3(9Z,12Z,15Z)/22:5(4Z,7Z,10Z,13Z,16Z)); Water; alpha-Linolenoyl-CoA

Description:
A triglyceride (TG, triacylglycerol, TAG, or triacylglyceride) is an ester derived from glycerol and three fatty acids. Triglycerides are the main constituents of body fat in humans and other animals, as well as vegetable fat. They are also present in the blood to enable the bidirectional transference of adipose fat and blood glucose from the liver, and are a major component of human skin oils (Wikipedia). De novo biosynthesis of triglycerides is also known as the phosphatidic acid pathway, and it is mainly associated with the liver and adipose tissue. All membrane-localized enzymes are coloured dark green in the image. First, dihydroxyacetone phosphate (or glycerone phosphate) from glycolysis is used by the cytosolic enzyme glycerol-3-phosphate dehydrogenase [NAD(+)] to synthesize sn-glycerol 3-phosphate. Second, the mitochondrial outer membrane enzyme glycerol-3-phosphate acyltransferase esterifies an acyl-group to the sn-1 position of sn-glycerol 3-phosphate to form 1-acyl-sn-glycerol 3-phosphate (lysophosphatidic acid or LPA). The next three steps are localized to the endoplasmic reticulum membrane. The enzyme 1-acyl-sn-glycerol-3-phosphate acyltransferase converts LPA into phosphatidic acid (1,2-diacyl-sn-glycerol 3-phosphate) by esterifying an acyl-group to the sn-2 position of the glycerol backbone. Next, magnesium-dependent phosphatidate phosphatase catalyzes the conversion of phosphatidic acid into diacylglycerol. Last, the enzyme diacylglycerol O-acyltransferase synthesizes triacylglycerol from diacylglycerol and a fatty acyl-CoA.

Pathway: De Novo Triacylglycerol Biosynthesis TG(18:0/18:3(9Z,12Z,15Z)/22:5(4Z,7Z,10Z,13Z,16Z)) (SMP0089939, PW090959)